modelTryMod (ZenglerLab/Thauera): Oxidative Phosphorylation
Organism: an organism or community that the file does not name
30 reactions and 50 genes.

- Glycerol 3-phosphate + Ubiquinone-8 -> Dihydroxyacetone phosphate + Ubiquinol-8 in the cytosol. Glycerol-3-phosphate dehydrogenase (ubiquinone-8), encoded by TMZ1T_RS06085.
- H+ + Oxidized thioredoxin + Nicotinamide adenine dinucleotide phosphate - reduced -> Nicotinamide adenine dinucleotide phosphate + Reduced thioredoxin in the cytosol. Thioredoxin reductase (NADPH) (EC 1.6.4.5, 1.8.1.9), encoded by (TMZ1T_RS08710) or ((TMZ1T_RS17475) and (TMZ1T_RS02955)) or (TMZ1T_RS03160) or (TMZ1T_RS14735) or (TMZ1T_RS02955) or (TMZ1T_RS03160) or ((TMZ1T_RS14735) and (TMZ1T_RS08710)) or (TMZ1T_RS17475).
- Nicotinamide adenine dinucleotide + Nicotinamide adenine dinucleotide phosphate - reduced -> Nicotinamide adenine dinucleotide phosphate + Nicotinamide adenine dinucleotide - reduced in the cytosol. NAD transhydrogenase (EC 1.6.1.1, 1.6.1.2, 1.6.1.3), encoded by TMZ1T_RS12110.
- 5 H+ + Nitrite + 3 Nicotinamide adenine dinucleotide - reduced -> 3 Nicotinamide adenine dinucleotide + Ammonium + 2 H2O in the cytosol. Nitrite Reductase (NADH) (EC 1.7.1.15, 1.7.1.4), encoded by TMZ1T_RS05575.
- 4 H+ [periplasm] + ADP [cytosol] + Phosphate [cytosol] <-> 3 H+ [cytosol] + ATP [cytosol] + H2O [cytosol]. ATP synthase (four protons for one ATP) (periplasm) (EC 3.6.3.14), encoded by (TMZ1T_RS01020) and (TMZ1T_RS01010) and (TMZ1T_RS01000) and (TMZ1T_RS01005) and (TMZ1T_RS01015).
- ATP + Diphosphate -> Inorganic triphosphate + ADP in the cytosol. Polyphosphate kinase, encoded by TMZ1T_RS11275.
- Phosphate + ATP -> ADP + Diphosphate in the cytosol. Polyphosphate kinase, encoded by TMZ1T_RS11275.
- 2 H+ [cytosol] + Ubiquinone-8 [cytosol] + Hydrogen [cytosol] -> 2 H+ [periplasm] + Ubiquinol-8 [cytosol]. Hydrogenase (ubiquinone-8: 2 protons) (periplasm), encoded by ((TMZ1T_RS11130) and (TMZ1T_RS12565)) or (TMZ1T_RS13410).
- 4 H+ [cytosol] + 0.5 O2 [cytosol] + Ubiquinol-8 [cytosol] -> 4 H+ [periplasm] + H2O [cytosol] + Ubiquinone-8 [cytosol]. Cytochrome oxidase bo3 (ubiquinol-8: 4 protons) (periplasm), encoded by (TMZ1T_RS05090) and (TMZ1T_RS05100).
- 4 H+ [cytosol] + Ubiquinone-8 [cytosol] + Nicotinamide adenine dinucleotide - reduced [cytosol] -> 3 H+ [periplasm] + Nicotinamide adenine dinucleotide [cytosol] + Ubiquinol-8 [cytosol]. NADH dehydrogenase (ubiquinone-8 & 3 protons) (periplasm) (EC 1.6.5.3), encoded by ((TMZ1T_RS08660) and (TMZ1T_RS08670) and (TMZ1T_RS08635)) or (TMZ1T_RS11115) or ((TMZ1T_RS13460) and (TMZ1T_RS08645) and (TMZ1T_RS05375)).
- Crotonobetaine + ATP + Coenzyme A -> ADP + Phosphate + Crotonobetainyl-CoA in the cytosol. Crotonobetaine-CoA Ligase, encoded by TMZ1T_RS01955.
- L-Carnitinyl-CoA <-> H2O + Crotonobetainyl-CoA in the cytosol. Carnityl-CoA dehydratse (EC 4.2.1.149), encoded by (TMZ1T_RS00390) or (TMZ1T_RS03125) or (TMZ1T_RS03935) or (TMZ1T_RS04280) or (TMZ1T_RS07415) or (TMZ1T_RS07440) or (TMZ1T_RS11240) or (TMZ1T_RS11860) or (TMZ1T_RS11885) or (TMZ1T_RS19205).
- ATP + D-Carnitine + Coenzyme A -> ADP + Phosphate + D-carnitinyl-CoA in the cytosol. D-Carnitine-CoA Ligase, encoded by TMZ1T_RS01955.
- L-Carnitinyl-CoA <-> D-carnitinyl-CoA in the cytosol. Carnitine-CoA racemase (EC 5.1.1), encoded by (TMZ1T_RS00390) or (TMZ1T_RS03125) or (TMZ1T_RS03935) or (TMZ1T_RS04280) or (TMZ1T_RS07415) or (TMZ1T_RS07440) or (TMZ1T_RS11240) or (TMZ1T_RS11860) or (TMZ1T_RS11885) or (TMZ1T_RS19205).
- ATP + L-Carnitine + Coenzyme A -> ADP + Phosphate + L-Carnitinyl-CoA in the cytosol. Carnitine-CoA Ligase, encoded by TMZ1T_RS01955.
- 2 H+ [cytosol] + Ubiquinone-8 [cytosol] + Formate [periplasm] -> H+ [periplasm] + Ubiquinol-8 [cytosol] + CO2 [periplasm]. Formate dehydrogenase (quinone-8) (periplasm), encoded by (TMZ1T_RS01700) or ((TMZ1T_RS01835) and (TMZ1T_RS17985)) or (TMZ1T_RS17985).
- 2 H+ [cytosol] + Ubiquinone-8 [cytosol] + Formate [periplasm] -> H+ [periplasm] + Ubiquinol-8 [cytosol] + CO2 [cytosol]. Formate dehydrogenase (quinone-8) (periplasm) (EC 1.2.2.1), encoded by (TMZ1T_RS17985) and (TMZ1T_RS12565).
- H+ + 2-Demethylmenaquinone 8 + Nicotinamide adenine dinucleotide - reduced -> Nicotinamide adenine dinucleotide + 2-Demethylmenaquinol 8 in the cytosol. NADH dehydrogenase (demethylmenaquinone-8 & 0 protons), encoded by (TMZ1T_RS18030) or (TMZ1T_RS13260) or (TMZ1T_RS03165).
- 2-Demethylmenaquinol 8 + Dimethyl sulfoxide -> 2-Demethylmenaquinone 8 + H2O + Dimethyl sulfide in the cytosol. Dimethyl sulfoxide reductase (Demethylmenaquinol 8), encoded by (TMZ1T_RS00930) or (TMZ1T_RS01700) or (TMZ1T_RS01835) or (TMZ1T_RS12565) or (TMZ1T_RS13410) or (TMZ1T_RS14120) or (TMZ1T_RS14150).
- 2 H+ [cytosol] + 2-Demethylmenaquinone 8 [cytosol] + Hydrogen [cytosol] -> 2 H+ [periplasm] + 2-Demethylmenaquinol 8 [cytosol]. Hydrogenase (Demethylmenaquinone-8: 2 protons) (periplasm) (EC 1.18.99.1), encoded by (TMZ1T_RS11130) and (TMZ1T_RS12565).
- H+ + Trimethylamine N-oxide + 2-Demethylmenaquinol 8 -> 2-Demethylmenaquinone 8 + H2O + Trimethylamine in the cytosol. Trimethylamine N-oxide reductase (demethylmenaquinol 8), encoded by (TMZ1T_RS00930) or (TMZ1T_RS01700) or (TMZ1T_RS01835) or (TMZ1T_RS12565) or (TMZ1T_RS13410) or (TMZ1T_RS14120) or (TMZ1T_RS14150).
- 4 H+ [cytosol] + 2-Demethylmenaquinone 8 [cytosol] + Nicotinamide adenine dinucleotide - reduced [cytosol] -> 3 H+ [periplasm] + Nicotinamide adenine dinucleotide [cytosol] + 2-Demethylmenaquinol 8 [cytosol]. NADH dehydrogenase (demethylmenaquinone-8 & 3 protons) (periplasm) (EC 1.6.5.3), encoded by ((TMZ1T_RS08660) and (TMZ1T_RS08670) and (TMZ1T_RS08635)) or (TMZ1T_RS11115) or ((TMZ1T_RS13460) and (TMZ1T_RS08645) and (TMZ1T_RS05375)).
- Dimethyl sulfoxide [periplasm] + 2-Demethylmenaquinol 8 [cytosol] -> H2O [periplasm] + Dimethyl sulfide [periplasm] + 2-Demethylmenaquinone 8 [cytosol]. Dimethyl sulfoxide reductase (Demethylmenaquinol 8) (periplasm), encoded by ((TMZ1T_RS13045) and (TMZ1T_RS12480)) or (TMZ1T_RS19400).
- Menaquinol 8 + Dimethyl sulfoxide -> H2O + Dimethyl sulfide + Menaquinone 8 in the cytosol. Dimethyl sulfoxide reductase (Menaquinol 8), encoded by (TMZ1T_RS00930) or (TMZ1T_RS01700) or (TMZ1T_RS01835) or (TMZ1T_RS12565) or (TMZ1T_RS13410) or (TMZ1T_RS14120) or (TMZ1T_RS14150).
- 2 H+ [cytosol] + Menaquinone 8 [cytosol] + Hydrogen [cytosol] -> 2 H+ [periplasm] + Menaquinol 8 [cytosol]. Hydrogenase (menaquinone8: 2 protons) (periplasm), encoded by (TMZ1T_RS11130) and (TMZ1T_RS12565) and (TMZ1T_RS17980).
- H+ + Trimethylamine N-oxide + Menaquinol 8 -> H2O + Trimethylamine + Menaquinone 8 in the cytosol. Trimethylamine N-oxide reductase (menaquinol 8), encoded by (TMZ1T_RS00930) or (TMZ1T_RS01700) or (TMZ1T_RS01835) or (TMZ1T_RS12565) or (TMZ1T_RS13410) or (TMZ1T_RS14120) or (TMZ1T_RS14150).
- 4 H+ [cytosol] + Menaquinone 8 [cytosol] + Nicotinamide adenine dinucleotide - reduced [cytosol] -> 3 H+ [periplasm] + Nicotinamide adenine dinucleotide [cytosol] + Menaquinol 8 [cytosol]. NADH dehydrogenase (menaquinone-8 & 3 protons) (periplasm) (EC 1.6.5.3), encoded by ((TMZ1T_RS08660) and (TMZ1T_RS08670) and (TMZ1T_RS08635)) or (TMZ1T_RS11115) or ((TMZ1T_RS13460) and (TMZ1T_RS08645) and (TMZ1T_RS05375)).
- Dimethyl sulfoxide [periplasm] + Menaquinol 8 [cytosol] -> H2O [periplasm] + Dimethyl sulfide [periplasm] + Menaquinone 8 [cytosol]. Dimethyl sulfoxide reductase (Menaquinol 8) (periplasm), encoded by ((TMZ1T_RS13045) and (TMZ1T_RS12480)) or (TMZ1T_RS19400).
- 2 H+ [cytosol] + Formate [periplasm] + Menaquinone 8 [cytosol] -> H+ [periplasm] + CO2 [periplasm] + Menaquinol 8 [cytosol]. Formate Dehydrogenase (menaquinone-8) (periplasm), encoded by (TMZ1T_RS01700) or ((TMZ1T_RS01835) and (TMZ1T_RS17985)) or (TMZ1T_RS17985).
- 2 H+ [cytosol] + Formate [periplasm] + Menaquinone 8 [cytosol] -> H+ [periplasm] + Menaquinol 8 [cytosol] + CO2 [cytosol]. Formate Dehydrogenase (menaquinone-8) (periplasm) (EC 1.2.2.1), encoded by (TMZ1T_RS17985) and (TMZ1T_RS12565).

Genes: TMZ1T_RS06085, TMZ1T_RS18030, TMZ1T_RS13260, TMZ1T_RS03165, TMZ1T_RS00930, TMZ1T_RS01700, TMZ1T_RS01835, TMZ1T_RS12565, TMZ1T_RS13410, TMZ1T_RS14120, TMZ1T_RS14150, TMZ1T_RS00390, TMZ1T_RS03125, TMZ1T_RS03935, TMZ1T_RS04280, TMZ1T_RS07415, TMZ1T_RS07440, TMZ1T_RS11240, TMZ1T_RS11860, TMZ1T_RS11885, TMZ1T_RS19205, TMZ1T_RS08710, TMZ1T_RS17475, TMZ1T_RS02955, TMZ1T_RS03160, TMZ1T_RS14735, TMZ1T_RS12110, TMZ1T_RS05575, TMZ1T_RS13045, TMZ1T_RS12480, TMZ1T_RS19400, TMZ1T_RS01020, TMZ1T_RS01010, TMZ1T_RS01000, TMZ1T_RS01005, TMZ1T_RS01015, TMZ1T_RS11130, TMZ1T_RS17980, TMZ1T_RS11275, TMZ1T_RS05090, TMZ1T_RS05100, TMZ1T_RS08660, TMZ1T_RS08670, TMZ1T_RS08635, TMZ1T_RS11115, TMZ1T_RS13460, TMZ1T_RS08645, TMZ1T_RS05375, TMZ1T_RS01955, TMZ1T_RS17985